One subsystem of 1010840.4 (emmamglass/PATHGENN), a genome-scale metabolic model of Streptococcus pyogenes MGAS1882: 7 reactions and 8 genes.
The model file names no subsystems; reactions are grouped by the subsystem or pathway that their identifiers have in BiGG, VMH, KEGG or MetaCyc, so a group may be only a fragment of its pathway.
Gene identifiers with a prefix, such as spm:spyM18_0428, appear to be sequence matches in KEGG and can belong to other species.

1. Undecaprenyl-diphosphate phosphohydrolase, EC 3.6.1.27
   Bactoprenyl diphosphate + H2O → Undecaprenylphosphate + Phosphate + 2 H+  (cytosol)
   Genes: spm:spyM18_0428 or stg:MGAS15252_0264

2. Udpmurac(Oyl-L-Ala-D-Gamma-Glu-L-Lys-D-Ala-D-Ala):Undecaprenyl-Phosphate Phospho-N-Acetylmuramoyl-Pentapeptide-Transferase, EC 2.7.8.13
   UDPMurAc(oyl-L-Ala-D-gamma-Glu-L-Lys-D-Ala-D-Ala) + Undecaprenylphosphate ⇌ MurAc(oyl-L-Ala-D-gamma-Glu-L-Lys-D-Ala-D-Ala)-diphospho- undecaprenol + UMP  (cytosol)
   Genes: stg:MGAS15252_1261

3. Udp-N-Acetylmuramoyl-L-Alanyl-Gamma-D-Glutamyl-Meso-2,6-Diaminopimeloyl-D-Alanyl-D-Alanine:Undecaprenyl-Phosphate Phospho-N-Acetylmuramoyl-Pentapeptide-Transferase, EC 2.7.8.13
   Undecaprenylphosphate + UDP-N-acetylmuramoyl-L-alanyl-D-glutamyl-6-carboxy-L-lysyl-D-alanyl- D-alanine ⇌ Undecaprenyl-diphospho-N-acetylmuramoyl-L-alanyl-D-glutamyl-meso-2-6-diaminopimeloyl-D-alanyl-D-alanine + UMP  (cytosol)
   Genes: stg:MGAS15252_1261

4. Udp-N-Acetyl-D-Glucosamine:Undecaprenyl-Diphospho-N-Acetylmuramoyl-L-Alanyl-Gamma-D-Glutamyl-Meso-2,6-Diaminopimeloyl-D-Alanyl-D-Alanine 4-Beta-N-Acetylglucosaminlytransferase, EC 2.4.1.227
   Undecaprenyl-diphospho-N-acetylmuramoyl-L-alanyl-D-glutamyl-meso-2-6-diaminopimeloyl-D-alanyl-D-alanine + UDP-N-acetylglucosamine ⇌ Undecaprenyl-diphospho-N-acetylmuramoyl--N-acetylglucosamine-L-ala-D-glu-meso-2-6-diaminopimeloyl-D-ala-D-ala + UDP  (cytosol)
   Genes: spy:SPy_1524

5. Udp-N-Acetyl-D-Glucosamine:N-Acetyl-Alpha-D-Muramyl(Oyl-L-Ala-Gamma-D-Glu-L-Lys-D-Ala-D-Ala)-Diphosphoundecaprenol 4-Beta-N-Acetylglucosaminlytransferase, EC 2.4.1.227
   UDP-N-acetylglucosamine + MurAc(oyl-L-Ala-D-gamma-Glu-L-Lys-D-Ala-D-Ala)-diphospho- undecaprenol ⇌ Undecaprenyl-diphospho-N-acetylmuramoyl-(N-acetylglucosamine)-L-alanyl-gamma-D-glutamyl-L-lysyl-D-alanyl-D-alanine + UDP  (cytosol)
   Genes: spy:SPy_1524

6. Udp-N-Acetylmuramoyl-L-Alanyl-D-Glutamate:L-Lysine Gamma-Ligase (Adp-Forming), EC 6.3.2.7
   L-Lysine + UDP-N-acetylmuramoyl-L-alanyl-D-glutamate + ATP → UDP-N-acetylmuramoyl-L-alanyl-D-glutamyl-L-lysine + ADP + Phosphate + H+  (cytosol)
   Genes: stg:MGAS15252_0351

7. Udp-N-Acetylmuramoyl-L-Alanyl-D-Glutamyl-L-Lysine:Alanyl-D-Alanine Ligase (Adp-Forming), EC 6.3.2.10
   UDP-N-acetylmuramoyl-L-alanyl-D-glutamyl-L-lysine + ATP + Ala-Ala ⇌ UDP-N-acetylmuramoyl-L-alanyl-D-glutamyl-L-lysyl-D-alanyl-D-alanine + ADP + Phosphate + H+  (cytosol)
   Genes: slac:SKTS_14590 or halk:CUU95_12670 or spy:SPy_1420

Subsystem: Peptidoglycan biosynthesis